S93_minglc_871_04-11-2021 (andreas-wagner-uzh/community-assembly-2022): Carbon fixation in photosynthetic organisms
Organism: an organism or community that the file does not name
3 reactions.
The model file names no subsystems; reactions are grouped by the subsystem or pathway that their identifiers have in BiGG, VMH, KEGG or MetaCyc, so a group may be only a fragment of its pathway.

1. D-Fructose 6-phosphate:D-glyceraldehyde-3-phosphate glycolaldehyde (R01067)
   D-fructose-6-phosphate + Glyceraldehyde3-phosphate => D-Xylulose5-phosphate + D-Erythrose4-phosphate  (cytosol)

2. Sedoheptulose 1,7-bisphosphate D-glyceraldehyde-3-phosphate-lyase (R01829)
   Glycerone-phosphate + D-Erythrose4-phosphate => s17bp  (cytosol)

3. Sedoheptulose 1,7-bisphosphate 1-phosphohydrolase (R01845)
   H2O + s17bp => Phosphate + s7p  (cytosol)